Mycoplasma_L_sp__MAG_01__testmultiplegenomes_RAST_fbamodel_SEED_model (TheMEMOLab/SalmonMicrobialGenomeAtlas_SMGA): Glycine, serine and threonine metabolism
Organism: an organism or community that the file does not name
4 reactions and 1 gene.
The model file names no subsystems; reactions are grouped by the subsystem or pathway that their identifiers have in BiGG, VMH, KEGG or MetaCyc, so a group may be only a fragment of its pathway.

1. Trimethylaminoacetate:L-homosysteine S-methyltransferase (rxn02028_c0), EC 2.1.1.5
   BET + Homocysteine → L-Methionine + Dimethylglycine  (cytosol_0)
   Genes: unknown gene

2. S Adenosyl L methionine glycine N methyltransferase (rxn00270_c0), EC 2.1.1.156, 2.1.1.162, 2.1.1.20
   Sarcosine + S-Adenosyl-homocysteine + H+ → Glycine + S-Adenosyl-L-methionine  (cytosol_0)
   Genes: unknown gene

3. 5,10-Methylenetetrahydrofolate:glycine hydroxymethyltransferase (rxn00692_c0), EC 2.1.2.1
   H2O + Glycine + 5-10-Methylenetetrahydrofolate ⇌ L-Serine + Tetrahydrofolate  (cytosol_0)
   Genes: Mycoplasma_L_sp._MAG_01__testmultiplegenomes.RAST.CDS.1431

4. Succinyl-CoA:glycine C-succinyl-transferase(decarboxylating) (rxn00599_c0), EC 2.3.1.37
   Succinyl-CoA + Glycine + H+ → CO2 + CoA + 5-Aminolevulinate  (cytosol_0)
   Genes: unknown gene